One subsystem of Lactobacillus_reuteri_MM4_1A_ (opencobra/cobratoolbox), a genome-scale metabolic model of Limosilactobacillus reuteri MM4-1A: 11 reactions and 13 genes.

1. adenylsuccinate lyase, EC 4.3.2.2
   N6-(1,2-Dicarboxyethyl)-AMP <-> AMP + Fumarate  (cytosol)
   Genes: 548485.3.peg.13

2. adenylosuccinate lyase, EC 4.3.2.2
   (S)-2-[5-Amino-1-(5-phospho-D-ribosyl)imidazole-4-carboxamido]succinate <-> Fumarate + 5-Amino-1-(5-Phospho-D-ribosyl)imidazole-4-carboxamide  (cytosol)
   Genes: 548485.3.peg.13

3. phosphoribosylaminoimidazolecarboxamide formyltransferase, EC 2.1.2.3
   5-Amino-1-(5-Phospho-D-ribosyl)imidazole-4-carboxamide + 10-Formyltetrahydrofolate <-> 5-Formamido-1-(5-phospho-D-ribosyl)imidazole-4-carboxamide + 5,6,7,8-Tetrahydrofolate  (cytosol)
   Genes: 548485.3.peg.5

4. IMP cyclohydrolase, EC 2.1.2.3, 3.5.4.10
   H2O + IMP <-> 5-Formamido-1-(5-phospho-D-ribosyl)imidazole-4-carboxamide  (cytosol)
   Genes: 548485.3.peg.5

5. glutamine phosphoribosyldiphosphate amidotransferase, EC 2.4.2.14
   H2O + L-glutamine + 5-Phospho-alpha-D-ribose 1-diphosphate -> L-glutamate(1-) + Diphosphate + 5-Phospho-beta-D-ribosylamine  (cytosol)
   Genes: 548485.3.peg.8

6. phosphoribosylglycinamide synthetase
   ATP + Glycine + 5-Phospho-beta-D-ribosylamine -> H+ + phosphate + ADP + N1-(5-Phospho-D-ribosyl)glycinamide  (cytosol)
   Genes: 548485.3.peg.4

7. phosphoribosylglycinamide formyltransferase, irreversible
   10-Formyltetrahydrofolate + N1-(5-Phospho-D-ribosyl)glycinamide -> H+ + 5,6,7,8-Tetrahydrofolate + N2-Formyl-N1-(5-phospho-D-ribosyl)glycinamide  (cytosol)
   Genes: 548485.3.peg.6

8. phosphoribosylformylglycinamidine synthase, EC 6.3.5.3
   H2O + ATP + L-glutamine + N2-Formyl-N1-(5-phospho-D-ribosyl)glycinamide -> H+ + L-glutamate(1-) + phosphate + ADP + 2-(Formamido)-N1-(5-phospho-D-ribosyl)acetamidine  (cytosol)
   Genes: (548485.3.peg.10 and 548485.3.peg.11) or 548485.3.peg.9

9. phosphoribosylaminoimidazole synthase, EC 6.3.3.1
   ATP + 2-(Formamido)-N1-(5-phospho-D-ribosyl)acetamidine -> 2 H+ + phosphate + 5-amino-1-(5-phospho-D-ribosyl)imidazole + ADP  (cytosol)
   Genes: 548485.3.peg.7

10. Phosphoribosylaminoimidazole carboxylase
   5-amino-1-(5-phospho-D-ribosyl)imidazole + ATP + Bicarbonate -> H+ + phosphate + 5-amino-1-(5-phospho-D-ribosyl)imidazole-4-carboxylate + ADP  (cytosol)
   Genes: (548485.3.peg.14 or 548485.3.peg.819) and 548485.3.peg.15

11. phosphoribosylaminoimidazolesuccinocarboxamide synthase, EC 6.3.2.6
   5-amino-1-(5-phospho-D-ribosyl)imidazole-4-carboxylate + ATP + L-aspartate(1-) -> H+ + phosphate + ADP + (S)-2-[5-Amino-1-(5-phospho-D-ribosyl)imidazole-4-carboxamido]succinate  (cytosol)
   Genes: 548485.3.peg.12

Genes: 548485.3.peg.13, 548485.3.peg.5, 548485.3.peg.14, 548485.3.peg.819, 548485.3.peg.15, 548485.3.peg.6, 548485.3.peg.8, 548485.3.peg.4, 548485.3.peg.7, 548485.3.peg.12, 548485.3.peg.10, 548485.3.peg.11, 548485.3.peg.9

Subsystem: Purine synthesis